A KEGG organism pathway
Organism: Geobacter sp. 60473 (Prokaryotes > Bacteria > Thermodesulfobacteriota > Geobacter)
Genes are placed on KEGG's reference pathway by orthology. The organism may not use every step.
Only part of this genome's gene assignments is listed here.

Reactions
L-Glutamate => 4-Aminobutanoate. L-Glutamate <=> 4-Aminobutanoate + CO2 (R00261, EC 4.1.1.15). Catalysed by glutamate decarboxylase: panP (GEO60473_11380).
Pyruvate => (S)-2-Acetolactate. (S)-2-Acetolactate + CO2 <=> 2 Pyruvate (R00226, EC 2.2.1.6). Catalysed by acetolactate synthase I/II/III large subunit: ilvB (GEO60473_13620); acetolactate synthase I/III small subunit: ilvN (GEO60473_13610).
Pyruvate => Acetyl-CoA. 2 Reduced ferredoxin + Acetyl-CoA + CO2 + 2 H+ <=> 2 Oxidized ferredoxin + Pyruvate + CoA (R01196, EC 1.2.7.1, 1.2.7.11). Catalysed by 2-oxoglutarate/2-oxoacid ferredoxin oxidoreductase subunit beta: GEO60473_08850; pyruvate-ferredoxin/flavodoxin oxidoreductase: nifJ (GEO60473_29790).

Name of this pathway: Butanoate metabolism - Geobacter sp. 60473
KEGG pathway gec00650
Class: Metabolism > Carbohydrate metabolism
